Cholesterol metabolism in Enterococcus faecalis TX2141
Subsystem of AGORA2 Enterococcus faecalis TX2141, a genome-scale metabolic model of Enterococcus faecalis TX2141, version 2.01. It holds 4 reactions and 5 genes.

1. Dimethylallyltranstransferase, EC 2.5.1.1
   Dimethylallyl diphosphate + Isopentenyl diphosphate -> Geranyl diphosphate + Diphosphate  (cytosol)
   Genes: HMPREF9495_RS12420 and unknown genes

2. Geranyltranstransferase, EC 2.5.1.10
   Geranyl diphosphate + Isopentenyl diphosphate -> Farnesyl diphosphate + Diphosphate  (cytosol)
   Genes: unknown genes and HMPREF9495_RS12420) or HMPREF9495_RS12420

3. Farnesyltranstransferase, EC 2.5.1.29
   Farnesyl diphosphate + Isopentenyl diphosphate -> 2-trans,6-trans,10-trans-geranylgeranyl diphosphate(3-) + Diphosphate  (cytosol)
   Genes: (HMPREF9495_RS17265 or HMPREF9495_RS13700) or HMPREF9495_RS13705

4. Farnesyltranstransferase (Trans, Trans, Cis-Geranylgeranyl Diphosphate-Generating), EC 2.5.1.-
   Farnesyl diphosphate + Isopentenyl diphosphate -> Diphosphate + trans,trans,cis-Geranylgeranyl diphosphate  (cytosol)
   Genes: HMPREF9495_RS10025